# Two-component system - Elizabethkingia sp. M8
KEGG pathway eliz02020
Organism: Elizabethkingia sp. M8 (Prokaryotes > Bacteria > Bacteroidota > Elizabethkingia)
Genes are placed on KEGG's reference pathway by orthology. The organism may not use every step.
Class: Environmental Information Processing > Signal transduction

Two-component signal transduction systems enable bacteria to sense, respond, and adapt to changes in their environment or in their intracellular state. Each two-component system consists of a sensor protein-histidine kinase (HK) and a response regulator (RR). In the prototypical two-component pathway, the sensor HK phosphorylates its own conserved His residue in response to a signal(s) in the environment. Subsequently, the phosphoryl group of HK is transferred onto a specific Asp residue on the RR. The activated RR can then effect changes in cellular physiology, often by regulating gene expression. Two-component pathways thus often enable cells to sense and respond to stimuli by inducing changes in transcription.

## Interactions and regulation (reference wiring, genes placed by orthology)
- Orthophosphate is linked to JCR23_09340 [phoR]/JCR23_03325 [phoR] (relation type not given).
- JCR23_09340 [phoR]/JCR23_03325 [phoR] activates JCR23_03330 [phoB1] by phosphorylation.
- JCR23_03330 [phoB1] induces expression of JCR23_16930 [ALP]/JCR23_01595 [ALP].
- JCR23_00890 [cssR] induces expression of JCR23_12215 [degP].
- Potassium cation activates JCR23_03855 [kdpD].

## Genes
- JCR23_09340: HAMP domain-containing histidine kinase [K07636; EC 2.7.13.3]
- JCR23_03325: GHKL domain-containing protein [K07636; EC 2.7.13.3]
- JCR23_03330: response regulator transcription factor [K07658]
- JCR23_16930: alkaline phosphatase [K01077; EC 3.1.3.1]
- JCR23_01595: alkaline phosphatase [K01077; EC 3.1.3.1]
- JCR23_00890: response regulator transcription factor [K07770]
- JCR23_12215: trypsin-like peptidase domain-containing protein [K04771; EC 3.4.21.107]
- JCR23_01360: response regulator transcription factor [K07665]
- JCR23_03855: sensor protein KdpD [K07646; EC 2.7.13.3]
- kdpA (JCR23_03835): potassium-transporting ATPase subunit KdpA [K01546]
- kdpB (JCR23_03840): potassium-transporting ATPase subunit KdpB [K01547; EC 7.2.2.6]
- kdpC (JCR23_03845): K(+)-transporting ATPase subunit C [K01548]
- dnaA (JCR23_00005): chromosomal replication initiator protein DnaA [K02313]
- JCR23_07565: VanW family protein [K18346]
- JCR23_13360: lantibiotic dehydratase family protein [K20483; EC 3.13.2.4]
- JCR23_12875: response regulator transcription factor [K07687]
- JCR23_03525: glutamine synthetase III [K01915; EC 6.3.1.2]
- JCR23_16245: acetyl-CoA C-acyltransferase [K00626; EC 2.3.1.9]
- JCR23_16260: acetyl-CoA C-acetyltransferase [K00626; EC 2.3.1.9]
- JCR23_00335: acetyl-CoA C-acyltransferase [K00626; EC 2.3.1.9]
- rpoN (JCR23_14250): RNA polymerase factor sigma-54 [K03092]
- JCR23_03860: PAS domain-containing protein [K11383; EC 2.7.13.3]
- glsA (JCR23_04185): glutaminase A [K01425; EC 3.5.1.2]
- JCR23_00850: cytochrome C [K08738]
- JCR23_04680: c-type cytochrome [K08738]
- ccoN (JCR23_11505): cytochrome-c oxidase, cbb3-type subunit I [K15862; EC 7.1.1.9]
- ccoN (JCR23_04130): cytochrome-c oxidase, cbb3-type subunit I [K15862; EC 7.1.1.9]
- JCR23_11495: c-type cytochrome [K00406]
- JCR23_04125: c-type cytochrome [K00406]
- JCR23_00780: cytochrome ubiquinol oxidase subunit I [K00425; EC 7.1.1.7]
- JCR23_00785: cytochrome d ubiquinol oxidase subunit II [K00426; EC 7.1.1.7]
- JCR23_11235: TolC family protein [K12340]
- JCR23_01225: TolC family protein [K12340]
- JCR23_11075: TolC family protein [K12340]
- JCR23_05085: TolC family protein [K12340]
- JCR23_14505: polysaccharide biosynthesis/export family protein [K01991]
- JCR23_14535: polysaccharide biosynthesis/export family protein [K01991]
- JCR23_00010: low molecular weight phosphotyrosine protein phosphatase [K25307; EC 3.1.3.48]
- JCR23_14510: polysaccharide biosynthesis tyrosine autokinase [K16692; EC 2.7.10.3]
- JCR23_14540: polysaccharide biosynthesis tyrosine autokinase [K16692; EC 2.7.10.3]
- JCR23_01235: cellulase family glycosylhydrolase [K01179; EC 3.2.1.4]
- JCR23_07920: FecR domain-containing protein [K07165]
